Monobactam biosynthesis - Halomonas sp. M1
KEGG pathway hamz00261
Organism: Halomonas sp. M1 (Prokaryotes > Bacteria > other Gammaproteobacteria > Halomonas)
The steps and any description are KEGG's general ones. This genome's genes are matched to them by orthology.
Only part of this genome's gene assignments is listed here.
Class: Metabolism > Biosynthesis of other secondary metabolites

[Reactions]
* Sulfate => Adenylyl sulfate. ATP + Sulfate <=> Diphosphate + Adenylyl sulfate (R00529, EC 2.7.7.4). Catalysed by sulfate adenylyltransferase subunit 1: cysN (P8S55_04555); sulfate adenylyltransferase subunit 2: cysD (P8S55_04560).
* (2S,4S)-4-Hydroxy-2,3,4,5-tetrahydrodipicolinate => 2,3,4,5-Tetrahydrodipicolinate. 2,3,4,5-Tetrahydrodipicolinate + NAD+ + H2O <=> (2S,4S)-4-Hydroxy-2,3,4,5-tetrahydrodipicolinate + NADH + H+ (R04198, EC 1.17.1.8). Catalysed by 4-hydroxy-tetrahydrodipicolinate reductase: dapB (P8S55_12985).
* (2S,4S)-4-Hydroxy-2,3,4,5-tetrahydrodipicolinate => 2,3,4,5-Tetrahydrodipicolinate. 2,3,4,5-Tetrahydrodipicolinate + NADP+ + H2O <=> (2S,4S)-4-Hydroxy-2,3,4,5-tetrahydrodipicolinate + NADPH + H+ (R04199, EC 1.17.1.8). Catalysed by 4-hydroxy-tetrahydrodipicolinate reductase: dapB.

[Other genes on the map]
* asd (P8S55_00980): aspartate-semialdehyde dehydrogenase [K00133; EC 1.2.1.11]
